One subsystem of Genome-scale metabolic model for hepatocytes, iHepatocytes2322 (SysBioChalmers/EnzymeConstrained_humanModels), a genome-scale metabolic model of an organism or community that the file does not name: 37 reactions and 8 genes (part 2 of 2).

15. HMR_0559
   0.0005 1-acylglycerol-3P-10,13,16,19-doco + 0.0005 1-acylglycerol-3P-10,13,16-docosa + 0.0005 1-acylglycerol-3P-10-heptade + 0.0005 1-acylglycerol-3P-11,14,17-eico + 0.0005 1-acylglycerol-3P-11,14-eicosa + 0.0005 1-acylglycerol-3P-11-docose + 0.0005 1-acylglycerol-3P-11-eico + 0.0005 1-acylglycerol-3P-12,15,18,21-tetra + 0.0005 1-acylglycerol-3P-13,16,19-doco + 0.0005 1-acylglycerol-3P-13,16-docosa + 0.0005 1-acylglycerol-3P-13-docose + 0.0005 1-acylglycerol-3P-13-eicose + 0.0005 1-acylglycerol-3P-13-octade + 0.0005 1-acylglycerol-3P-15-tetra + 0.0269 1-acylglycerol-3P-4,7,10,13,16,19-doco + 0.0124 1-acylglycerol-3P-4,7,10,13,16-docosa + 0.0043 1-acylglycerol-3P-5,8,11,14,17-eico + 0.0005 1-acylglycerol-3P-5,8,11-eico + 0.0005 1-acylglycerol-3P-5-tetrade + 0.0005 1-acylglycerol-3P-6,9,12,15,18,21-tetra + 0.0005 1-acylglycerol-3P-6,9,12,15,18-tetraco + 0.0027 1-acylglycerol-3P-6,9,12,15-octa + 0.0005 1-acylglycerol-3P-6,9-octa + 0.0101 1-acylglycerol-3P-7,10,13,16,19-docosa + 0.0031 1-acylglycerol-3P-7,10,13,16-docosa + 0.0053 1-acylglycerol-3P-7-hexade + 0.0005 1-acylglycerol-3P-7-octade + 0.0005 1-acylglycerol-3P-7-tetrade + 0.0179 1-acylglycerol-3P-8,11,14,17-eico + 0.0005 1-acylglycerol-3P-8,11-eico + 0.0005 1-acylglycerol-3P-9,12,15,18,21-tetra + 0.0005 1-acylglycerol-3P-9,12,15,18-tetraco + 0.0005 1-acylglycerol-3P-9-eicose + 0.0005 1-acylglycerol-3P-9-heptade + 0.0005 1-acylglycerol-3P-9-octade + 0.0005 1-acylglycerol-3P-9-tetrade + 0.2118 1-acylglycerol-3P-arach + 0.0266 1-acylglycerol-3P-cis-vac + 0.0228 1-acylglycerol-3P-dihomo-gamma + 0.0005 1-acylglycerol-3P-docosa + 0.0005 1-acylglycerol-3P-eico + 0.0012 1-acylglycerol-3P-gamma-lin + 0.0005 1-acylglycerol-3P-heneico + 0.0005 1-acylglycerol-3P-heptade + 0.0005 1-acylglycerol-3P-hexacosa + 0.0005 1-acylglycerol-3P-hexecose + 0.0005 1-acylglycerol-3P-laur + 0.0678 1-acylglycerol-3P-lin + 0.0019 1-acylglycerol-3P-linolen + 0.0056 1-acylglycerol-3P-myrist + 0.0005 1-acylglycerol-3P-nanode + 0.136 1-acylglycerol-3P-ol + 0.0678 1-acylglycerol-3P-palm + 0.0005 1-acylglycerol-3P-palmn + 0.0005 1-acylglycerol-3P-pentade + 0.3553 1-acylglycerol-3P-stea + 0.0005 1-acylglycerol-3P-tetraco + 0.0005 1-acylglycerol-3P-trico + 0.0005 1-acylglycerol-3P-tridec → 1-acylglycerol-3P-LD-PI pool  (cytosol)

16. HMR_0560
   0.002 1-acylglycerol-3P-10,13,16,19-doco + 0.002 1-acylglycerol-3P-10,13,16-docosa + 0.002 1-acylglycerol-3P-10-heptade + 0.002 1-acylglycerol-3P-11,14,17-eico + 0.002 1-acylglycerol-3P-11,14-eicosa + 0.002 1-acylglycerol-3P-11-docose + 0.002 1-acylglycerol-3P-11-eico + 0.002 1-acylglycerol-3P-12,15,18,21-tetra + 0.002 1-acylglycerol-3P-13,16,19-doco + 0.002 1-acylglycerol-3P-13,16-docosa + 0.002 1-acylglycerol-3P-13-docose + 0.002 1-acylglycerol-3P-13-eicose + 0.002 1-acylglycerol-3P-13-octade + 0.002 1-acylglycerol-3P-15-tetra + 0.003 1-acylglycerol-3P-4,7,10,13,16,19-doco + 0.002 1-acylglycerol-3P-4,7,10,13,16-docosa + 0.0068 1-acylglycerol-3P-5,8,11,14,17-eico + 0.002 1-acylglycerol-3P-5,8,11-eico + 0.002 1-acylglycerol-3P-5-tetrade + 0.002 1-acylglycerol-3P-6,9,12,15,18,21-tetra + 0.002 1-acylglycerol-3P-6,9,12,15,18-tetraco + 0.002 1-acylglycerol-3P-6,9,12,15-octa + 0.002 1-acylglycerol-3P-6,9-octa + 0.002 1-acylglycerol-3P-7,10,13,16,19-docosa + 0.002 1-acylglycerol-3P-7,10,13,16-docosa + 0.0358 1-acylglycerol-3P-7-hexade + 0.002 1-acylglycerol-3P-7-octade + 0.002 1-acylglycerol-3P-7-tetrade + 0.002 1-acylglycerol-3P-8,11,14,17-eico + 0.002 1-acylglycerol-3P-8,11-eico + 0.002 1-acylglycerol-3P-9,12,15,18,21-tetra + 0.002 1-acylglycerol-3P-9,12,15,18-tetraco + 0.002 1-acylglycerol-3P-9-eicose + 0.002 1-acylglycerol-3P-9-heptade + 0.002 1-acylglycerol-3P-9-octade + 0.002 1-acylglycerol-3P-9-tetrade + 0.0136 1-acylglycerol-3P-arach + 0.0453 1-acylglycerol-3P-cis-vac + 0.002 1-acylglycerol-3P-dihomo-gamma + 0.002 1-acylglycerol-3P-docosa + 0.002 1-acylglycerol-3P-eico + 0.002 1-acylglycerol-3P-gamma-lin + 0.002 1-acylglycerol-3P-heneico + 0.002 1-acylglycerol-3P-heptade + 0.002 1-acylglycerol-3P-hexacosa + 0.002 1-acylglycerol-3P-hexecose + 0.002 1-acylglycerol-3P-laur + 0.025 1-acylglycerol-3P-lin + 0.0075 1-acylglycerol-3P-linolen + 0.011 1-acylglycerol-3P-myrist + 0.002 1-acylglycerol-3P-nanode + 0.061 1-acylglycerol-3P-ol + 0.557 1-acylglycerol-3P-palm + 0.002 1-acylglycerol-3P-palmn + 0.002 1-acylglycerol-3P-pentade + 0.138 1-acylglycerol-3P-stea + 0.002 1-acylglycerol-3P-tetraco + 0.002 1-acylglycerol-3P-trico + 0.002 1-acylglycerol-3P-tridec → 1-acylglycerol-3P-LD-SM pool  (cytosol)

17. HMR_0561
   0.0001 1-acylglycerol-3P-10,13,16,19-doco + 0.0001 1-acylglycerol-3P-10,13,16-docosa + 0.0001 1-acylglycerol-3P-10-heptade + 0.0001 1-acylglycerol-3P-11,14,17-eico + 0.0001 1-acylglycerol-3P-11,14-eicosa + 0.0001 1-acylglycerol-3P-11-docose + 0.0001 1-acylglycerol-3P-11-eico + 0.0001 1-acylglycerol-3P-12,15,18,21-tetra + 0.0001 1-acylglycerol-3P-13,16,19-doco + 0.0001 1-acylglycerol-3P-13,16-docosa + 0.0001 1-acylglycerol-3P-13-docose + 0.0001 1-acylglycerol-3P-13-eicose + 0.0001 1-acylglycerol-3P-13-octade + 0.0001 1-acylglycerol-3P-15-tetra + 0.0081 1-acylglycerol-3P-4,7,10,13,16,19-doco + 0.0016 1-acylglycerol-3P-4,7,10,13,16-docosa + 0.0003 1-acylglycerol-3P-5,8,11,14,17-eico + 0.0001 1-acylglycerol-3P-5,8,11-eico + 0.0001 1-acylglycerol-3P-5-tetrade + 0.0001 1-acylglycerol-3P-6,9,12,15,18,21-tetra + 0.0001 1-acylglycerol-3P-6,9,12,15,18-tetraco + 0.0025 1-acylglycerol-3P-6,9,12,15-octa + 0.0001 1-acylglycerol-3P-6,9-octa + 0.0018 1-acylglycerol-3P-7,10,13,16,19-docosa + 0.0032 1-acylglycerol-3P-7,10,13,16-docosa + 0.0229 1-acylglycerol-3P-7-hexade + 0.0001 1-acylglycerol-3P-7-octade + 0.0001 1-acylglycerol-3P-7-tetrade + 0.0001 1-acylglycerol-3P-8,11,14,17-eico + 0.0001 1-acylglycerol-3P-8,11-eico + 0.0001 1-acylglycerol-3P-9,12,15,18,21-tetra + 0.0001 1-acylglycerol-3P-9,12,15,18-tetraco + 0.0001 1-acylglycerol-3P-9-eicose + 0.0001 1-acylglycerol-3P-9-heptade + 0.0001 1-acylglycerol-3P-9-octade + 0.0001 1-acylglycerol-3P-9-tetrade + 0.0521 1-acylglycerol-3P-arach + 0.0217 1-acylglycerol-3P-cis-vac + 0.0023 1-acylglycerol-3P-dihomo-gamma + 0.0001 1-acylglycerol-3P-docosa + 0.0001 1-acylglycerol-3P-eico + 0.003 1-acylglycerol-3P-gamma-lin + 0.0001 1-acylglycerol-3P-heneico + 0.0001 1-acylglycerol-3P-heptade + 0.0001 1-acylglycerol-3P-hexacosa + 0.0001 1-acylglycerol-3P-hexecose + 0.0001 1-acylglycerol-3P-laur + 0.281 1-acylglycerol-3P-lin + 0.0119 1-acylglycerol-3P-linolen + 0.0024 1-acylglycerol-3P-myrist + 0.0001 1-acylglycerol-3P-nanode + 0.4226 1-acylglycerol-3P-ol + 0.12 1-acylglycerol-3P-palm + 0.0001 1-acylglycerol-3P-palmn + 0.0001 1-acylglycerol-3P-pentade + 0.0384 1-acylglycerol-3P-stea + 0.0001 1-acylglycerol-3P-tetraco + 0.0001 1-acylglycerol-3P-trico + 0.0001 1-acylglycerol-3P-tridec → 1-acylglycerol-3P-bile-PC pool  (cytosol)

18. HMR_0686
   fatty acid-LD-TG2 pool → 0.0001 (10Z)-heptadecenoic acid + 0.0001 (11Z,14Z)-eicosadienoic acid + 0.0001 (11Z,14Z,17Z)-eicosatrienoic acid + 0.0001 (13Z)-eicosenoic acid + 0.0001 (13Z)-octadecenoic acid + 0.0001 (13Z,16Z)-docosadienoic acid + 0.0016 (4Z,7Z,10Z,13Z,16Z)-DPA + 0.0001 (6Z,9Z)-octadecadienoic acid + 0.0001 (6Z,9Z,12Z,15Z,18Z)-TPA + 0.0001 (6Z,9Z,12Z,15Z,18Z,21Z)-THA + 0.0001 (7Z)-octadecenoic acid + 0.0001 (7Z)-tetradecenoic acid + 0.0001 (9E)-tetradecenoic acid + 0.0001 (9Z,12Z,15Z,18Z)-TTA + 0.0001 (9Z,12Z,15Z,18Z,21Z)-TPA + 0.0001 10,13,16,19-docosatetraenoic acid + 0.0001 10,13,16-docosatriynoic acid + 0.0001 12,15,18,21-tetracosatetraenoic acid + 0.0001 13,16,19-docosatrienoic acid + 0.0001 7-palmitoleic acid + 0.0001 8,11-eicosadienoic acid + 0.0001 9-eicosenoic acid + 0.0001 9-heptadecylenic acid + 0.0032 adrenic acid + 0.0521 arachidonate + 0.0001 behenic acid + 0.0001 cerotic acid + 0.0001 cis-cetoleic acid + 0.0001 cis-erucic acid + 0.0001 cis-gondoic acid + 0.0217 cis-vaccenic acid + 0.0081 DHA + 0.0023 dihomo-gamma-linolenate + 0.0018 DPA + 0.0001 eicosanoate + 0.0001 elaidate + 0.0003 EPA + 0.003 gamma-linolenate + 0.0001 henicosanoic acid + 0.0001 lauric acid + 0.0001 lignocerate + 0.281 linoleate + 0.0119 linolenate + 0.0001 margaric acid + 0.0001 mead acid + 0.0024 myristic acid + 0.0001 nervonic acid + 0.0001 nonadecylic acid + 0.4226 oleate + 0.0001 omega-3-arachidonic acid + 0.12 palmitate + 0.0229 palmitolate + 0.0001 pentadecylic acid + 0.0001 physeteric acid + 0.0384 stearate + 0.0025 stearidonic acid + 0.0001 tricosanoic acid + 0.0001 tridecylic acid + 0.0001 ximenic acid  (cytosol)

19. HMR_0688
   fatty acid-LD-PC pool ⇌ 0.0005 (10Z)-heptadecenoic acid + 0.0005 (11Z,14Z)-eicosadienoic acid + 0.0005 (11Z,14Z,17Z)-eicosatrienoic acid + 0.0005 (13Z)-eicosenoic acid + 0.0005 (13Z)-octadecenoic acid + 0.0005 (13Z,16Z)-docosadienoic acid + 0.0039 (4Z,7Z,10Z,13Z,16Z)-DPA + 0.0005 (6Z,9Z)-octadecadienoic acid + 0.0005 (6Z,9Z,12Z,15Z,18Z)-TPA + 0.0005 (6Z,9Z,12Z,15Z,18Z,21Z)-THA + 0.0005 (7Z)-octadecenoic acid + 0.0005 (7Z)-tetradecenoic acid + 0.0005 (9E)-tetradecenoic acid + 0.0005 (9Z,12Z,15Z,18Z)-TTA + 0.0005 (9Z,12Z,15Z,18Z,21Z)-TPA + 0.0005 10,13,16,19-docosatetraenoic acid + 0.0005 10,13,16-docosatriynoic acid + 0.0005 12,15,18,21-tetracosatetraenoic acid + 0.0005 13,16,19-docosatrienoic acid + 0.0005 7-palmitoleic acid + 0.0005 8,11-eicosadienoic acid + 0.0005 9-eicosenoic acid + 0.0005 9-heptadecylenic acid + 0.0011 adrenic acid + 0.0709 arachidonate + 0.0005 behenic acid + 0.0005 cerotic acid + 0.0005 cis-cetoleic acid + 0.0005 cis-erucic acid + 0.0005 cis-gondoic acid + 0.0271 cis-vaccenic acid + 0.0252 DHA + 0.0228 dihomo-gamma-linolenate + 0.0056 DPA + 0.0005 eicosanoate + 0.0005 elaidate + 0.0109 EPA + 0.0036 gamma-linolenate + 0.0005 henicosanoic acid + 0.0005 lauric acid + 0.0005 lignocerate + 0.2479 linoleate + 0.0047 linolenate + 0.0005 margaric acid + 0.0005 mead acid + 0.0054 myristic acid + 0.0005 nervonic acid + 0.0005 nonadecylic acid + 0.1143 oleate + 0.0178 omega-3-arachidonic acid + 0.2781 palmitate + 0.0105 palmitolate + 0.0005 pentadecylic acid + 0.0005 physeteric acid + 0.1271 stearate + 0.0026 stearidonic acid + 0.0005 tricosanoic acid + 0.0005 tridecylic acid + 0.0005 ximenic acid  (cytosol)

20. HMR_0692
   fatty acid-LD-SM pool ⇌ 0.002 (10Z)-heptadecenoic acid + 0.002 (11Z,14Z)-eicosadienoic acid + 0.002 (11Z,14Z,17Z)-eicosatrienoic acid + 0.002 (13Z)-eicosenoic acid + 0.002 (13Z)-octadecenoic acid + 0.002 (13Z,16Z)-docosadienoic acid + 0.002 (4Z,7Z,10Z,13Z,16Z)-DPA + 0.002 (6Z,9Z)-octadecadienoic acid + 0.002 (6Z,9Z,12Z,15Z,18Z)-TPA + 0.002 (6Z,9Z,12Z,15Z,18Z,21Z)-THA + 0.002 (7Z)-octadecenoic acid + 0.002 (7Z)-tetradecenoic acid + 0.002 (9E)-tetradecenoic acid + 0.002 (9Z,12Z,15Z,18Z)-TTA + 0.002 (9Z,12Z,15Z,18Z,21Z)-TPA + 0.002 10,13,16,19-docosatetraenoic acid + 0.002 10,13,16-docosatriynoic acid + 0.002 12,15,18,21-tetracosatetraenoic acid + 0.002 13,16,19-docosatrienoic acid + 0.002 7-palmitoleic acid + 0.002 8,11-eicosadienoic acid + 0.002 9-eicosenoic acid + 0.002 9-heptadecylenic acid + 0.002 adrenic acid + 0.0136 arachidonate + 0.002 behenic acid + 0.002 cerotic acid + 0.002 cis-cetoleic acid + 0.002 cis-erucic acid + 0.002 cis-gondoic acid + 0.0453 cis-vaccenic acid + 0.003 DHA + 0.002 dihomo-gamma-linolenate + 0.002 DPA + 0.002 eicosanoate + 0.002 elaidate + 0.0068 EPA + 0.002 gamma-linolenate + 0.002 henicosanoic acid + 0.002 lauric acid + 0.002 lignocerate + 0.025 linoleate + 0.0075 linolenate + 0.002 margaric acid + 0.002 mead acid + 0.011 myristic acid + 0.002 nervonic acid + 0.002 nonadecylic acid + 0.061 oleate + 0.002 omega-3-arachidonic acid + 0.557 palmitate + 0.0358 palmitolate + 0.002 pentadecylic acid + 0.002 physeteric acid + 0.138 stearate + 0.002 stearidonic acid + 0.002 tricosanoic acid + 0.002 tridecylic acid + 0.002 ximenic acid  (cytosol)

21. HMR_0687
   fatty acid-LD-TG3 pool → 0.0001 (10Z)-heptadecenoic acid + 0.0001 (11Z,14Z)-eicosadienoic acid + 0.0001 (11Z,14Z,17Z)-eicosatrienoic acid + 0.0001 (13Z)-eicosenoic acid + 0.0001 (13Z)-octadecenoic acid + 0.0001 (13Z,16Z)-docosadienoic acid + 0.0011 (4Z,7Z,10Z,13Z,16Z)-DPA + 0.0001 (6Z,9Z)-octadecadienoic acid + 0.0001 (6Z,9Z,12Z,15Z,18Z)-TPA + 0.0001 (6Z,9Z,12Z,15Z,18Z,21Z)-THA + 0.0001 (7Z)-octadecenoic acid + 0.0001 (7Z)-tetradecenoic acid + 0.0001 (9E)-tetradecenoic acid + 0.0001 (9Z,12Z,15Z,18Z)-TTA + 0.0001 (9Z,12Z,15Z,18Z,21Z)-TPA + 0.0001 10,13,16,19-docosatetraenoic acid + 0.0001 10,13,16-docosatriynoic acid + 0.0001 12,15,18,21-tetracosatetraenoic acid + 0.0001 13,16,19-docosatrienoic acid + 0.0001 7-palmitoleic acid + 0.0001 8,11-eicosadienoic acid + 0.0001 9-eicosenoic acid + 0.0001 9-heptadecylenic acid + 0.0022 adrenic acid + 0.0264 arachidonate + 0.0001 behenic acid + 0.0001 cerotic acid + 0.0001 cis-cetoleic acid + 0.0001 cis-erucic acid + 0.0001 cis-gondoic acid + 0.0194 cis-vaccenic acid + 0.0221 DHA + 0.0141 dihomo-gamma-linolenate + 0.0038 DPA + 0.0001 eicosanoate + 0.0001 elaidate + 0.0035 EPA + 0.0081 gamma-linolenate + 0.0001 henicosanoic acid + 0.0001 lauric acid + 0.0001 lignocerate + 0.278 linoleate + 0.0023 linolenate + 0.0001 margaric acid + 0.0001 mead acid + 0.003 myristic acid + 0.0001 nervonic acid + 0.0001 nonadecylic acid + 0.4519 oleate + 0.0001 omega-3-arachidonic acid + 0.0849 palmitate + 0.014 palmitolate + 0.0001 pentadecylic acid + 0.0001 physeteric acid + 0.0584 stearate + 0.0026 stearidonic acid + 0.0001 tricosanoic acid + 0.0001 tridecylic acid + 0.0001 ximenic acid  (cytosol)

22. HMR_0689
   fatty acid-LD-PE pool → 0.0005 (10Z)-heptadecenoic acid + 0.0005 (11Z,14Z)-eicosadienoic acid + 0.0005 (11Z,14Z,17Z)-eicosatrienoic acid + 0.0005 (13Z)-eicosenoic acid + 0.0005 (13Z)-octadecenoic acid + 0.0005 (13Z,16Z)-docosadienoic acid + 0.0052 (4Z,7Z,10Z,13Z,16Z)-DPA + 0.0005 (6Z,9Z)-octadecadienoic acid + 0.0005 (6Z,9Z,12Z,15Z,18Z)-TPA + 0.0005 (6Z,9Z,12Z,15Z,18Z,21Z)-THA + 0.0005 (7Z)-octadecenoic acid + 0.0005 (7Z)-tetradecenoic acid + 0.0005 (9E)-tetradecenoic acid + 0.0005 (9Z,12Z,15Z,18Z)-TTA + 0.0005 (9Z,12Z,15Z,18Z,21Z)-TPA + 0.0005 10,13,16,19-docosatetraenoic acid + 0.0005 10,13,16-docosatriynoic acid + 0.0005 12,15,18,21-tetracosatetraenoic acid + 0.0005 13,16,19-docosatrienoic acid + 0.0005 7-palmitoleic acid + 0.0005 8,11-eicosadienoic acid + 0.0005 9-eicosenoic acid + 0.0005 9-heptadecylenic acid + 0.0007 adrenic acid + 0.2125 arachidonate + 0.0005 behenic acid + 0.0005 cerotic acid + 0.0005 cis-cetoleic acid + 0.0005 cis-erucic acid + 0.0005 cis-gondoic acid + 0.0285 cis-vaccenic acid + 0.0459 DHA + 0.0411 dihomo-gamma-linolenate + 0.0067 DPA + 0.0005 eicosanoate + 0.0005 elaidate + 0.0221 EPA + 0.0011 gamma-linolenate + 0.0005 henicosanoic acid + 0.0005 lauric acid + 0.0005 lignocerate + 0.1312 linoleate + 0.0166 linolenate + 0.0005 margaric acid + 0.0005 mead acid + 0.0319 myristic acid + 0.0005 nervonic acid + 0.0005 nonadecylic acid + 0.0619 oleate + 0.0163 omega-3-arachidonic acid + 0.1243 palmitate + 0.0327 palmitolate + 0.0005 pentadecylic acid + 0.0005 physeteric acid + 0.1983 stearate + 0.0025 stearidonic acid + 0.0005 tricosanoic acid + 0.0005 tridecylic acid + 0.0005 ximenic acid  (cytosol)

23. HMR_0690
   fatty acid-LD-PS pool → 0.0005 (10Z)-heptadecenoic acid + 0.0005 (11Z,14Z)-eicosadienoic acid + 0.0005 (11Z,14Z,17Z)-eicosatrienoic acid + 0.0005 (13Z)-eicosenoic acid + 0.0005 (13Z)-octadecenoic acid + 0.0005 (13Z,16Z)-docosadienoic acid + 0.0055 (4Z,7Z,10Z,13Z,16Z)-DPA + 0.0005 (6Z,9Z)-octadecadienoic acid + 0.0005 (6Z,9Z,12Z,15Z,18Z)-TPA + 0.0005 (6Z,9Z,12Z,15Z,18Z,21Z)-THA + 0.0005 (7Z)-octadecenoic acid + 0.0005 (7Z)-tetradecenoic acid + 0.0005 (9E)-tetradecenoic acid + 0.0005 (9Z,12Z,15Z,18Z)-TTA + 0.0005 (9Z,12Z,15Z,18Z,21Z)-TPA + 0.0005 10,13,16,19-docosatetraenoic acid + 0.0005 10,13,16-docosatriynoic acid + 0.0005 12,15,18,21-tetracosatetraenoic acid + 0.0005 13,16,19-docosatrienoic acid + 0.0005 7-palmitoleic acid + 0.0005 8,11-eicosadienoic acid + 0.0005 9-eicosenoic acid + 0.0005 9-heptadecylenic acid + 0.0043 adrenic acid + 0.2005 arachidonate + 0.0005 behenic acid + 0.0005 cerotic acid + 0.0005 cis-cetoleic acid + 0.0005 cis-erucic acid + 0.0005 cis-gondoic acid + 0.0131 cis-vaccenic acid + 0.0931 DHA + 0.0089 dihomo-gamma-linolenate + 0.0329 DPA + 0.0005 eicosanoate + 0.0005 elaidate + 0.0286 EPA + 0.0011 gamma-linolenate + 0.0005 henicosanoic acid + 0.0005 lauric acid + 0.0005 lignocerate + 0.0177 linoleate + 0.0035 linolenate + 0.0005 margaric acid + 0.0005 mead acid + 0.0055 myristic acid + 0.0005 nervonic acid + 0.0005 nonadecylic acid + 0.0323 oleate + 0.0174 omega-3-arachidonic acid + 0.0337 palmitate + 0.0058 palmitolate + 0.0005 pentadecylic acid + 0.0005 physeteric acid + 0.4731 stearate + 0.0025 stearidonic acid + 0.0005 tricosanoic acid + 0.0005 tridecylic acid + 0.0005 ximenic acid  (cytosol)

24. HMR_0691
   fatty acid-LD-PI pool → 0.0005 (10Z)-heptadecenoic acid + 0.0005 (11Z,14Z)-eicosadienoic acid + 0.0005 (11Z,14Z,17Z)-eicosatrienoic acid + 0.0005 (13Z)-eicosenoic acid + 0.0005 (13Z)-octadecenoic acid + 0.0005 (13Z,16Z)-docosadienoic acid + 0.0124 (4Z,7Z,10Z,13Z,16Z)-DPA + 0.0005 (6Z,9Z)-octadecadienoic acid + 0.0005 (6Z,9Z,12Z,15Z,18Z)-TPA + 0.0005 (6Z,9Z,12Z,15Z,18Z,21Z)-THA + 0.0005 (7Z)-octadecenoic acid + 0.0005 (7Z)-tetradecenoic acid + 0.0005 (9E)-tetradecenoic acid + 0.0005 (9Z,12Z,15Z,18Z)-TTA + 0.0005 (9Z,12Z,15Z,18Z,21Z)-TPA + 0.0005 10,13,16,19-docosatetraenoic acid + 0.0005 10,13,16-docosatriynoic acid + 0.0005 12,15,18,21-tetracosatetraenoic acid + 0.0005 13,16,19-docosatrienoic acid + 0.0005 7-palmitoleic acid + 0.0005 8,11-eicosadienoic acid + 0.0005 9-eicosenoic acid + 0.0005 9-heptadecylenic acid + 0.0031 adrenic acid + 0.2118 arachidonate + 0.0005 behenic acid + 0.0005 cerotic acid + 0.0005 cis-cetoleic acid + 0.0005 cis-erucic acid + 0.0005 cis-gondoic acid + 0.0266 cis-vaccenic acid + 0.0269 DHA + 0.0228 dihomo-gamma-linolenate + 0.0101 DPA + 0.0005 eicosanoate + 0.0005 elaidate + 0.0043 EPA + 0.0012 gamma-linolenate + 0.0005 henicosanoic acid + 0.0005 lauric acid + 0.0005 lignocerate + 0.0678 linoleate + 0.0019 linolenate + 0.0005 margaric acid + 0.0005 mead acid + 0.0056 myristic acid + 0.0005 nervonic acid + 0.0005 nonadecylic acid + 0.136 oleate + 0.0179 omega-3-arachidonic acid + 0.0678 palmitate + 0.0053 palmitolate + 0.0005 pentadecylic acid + 0.0005 physeteric acid + 0.3553 stearate + 0.0027 stearidonic acid + 0.0005 tricosanoic acid + 0.0005 tridecylic acid + 0.0005 ximenic acid  (cytosol)

25. HMR_1185
   4(R)-hydroxy-dodec-(6Z)-enoate + CoA → (2E)-dodecenoyl-CoA + 2 H+ + O2  (mitochondrion)

26. HMR_1227
   4(S)-hydroxy-dodec-(6Z)-enoate + CoA → (2E)-dodecenoyl-CoA + 2 H+ + O2  (mitochondrion)

27. HMR_5233
   HDL remnant → 2 apoA1 + 20 cholesterol + 160 cholesterol-ester pool + 90 PC-LD pool + 25 PE-LD pool + 30 PS-LD pool + 75 SM pool  (compartment l)

28. HMR_5234
   2 apoA1 + 20 cholesterol + 160 cholesterol-ester pool + 90 PC-LD pool + 25 PE-LD pool + 30 PS-LD pool + 75 SM pool → HDL  (endoplasmic reticulum)

29. HMR_5238
   LDL remnant → 25 2-lysolecithin pool + apoB100 + 110 CDP-diacylglycerol-LD-PI pool + 680 cholesterol + 1515 cholesterol-ester pool + 425 PC-LD pool + 30 PE-LD pool + 160 SM pool  (compartment l)

30. HMR_5239
   25 2-lysolecithin pool + apoB100 + 110 CDP-diacylglycerol-LD-PI pool + 680 cholesterol + 1515 cholesterol-ester pool + 425 PC-LD pool + 30 PE-LD pool + 160 SM pool → LDL  (endoplasmic reticulum)

31. HMR_5243
   VLDL remnant → 165 2-lysolecithin pool + apoB100 + 7 apoE + 500 cholesterol + 1645 cholesterol-ester pool + 2165 PC-LD pool + 185 PE-LD pool + PI pool + 755 SM pool  (compartment l)

32. HMR_5244
   165 2-lysolecithin pool + apoB100 + 7 apoE + 500 cholesterol + 1645 cholesterol-ester pool + 2165 PC-LD pool + 185 PE-LD pool + PI pool + 755 SM pool + 10385 TAG-LD pool → VLDL  (endoplasmic reticulum)

33. HMR_5247
   chylomicron remnant [compartment l] → 2-lysolecithin pool [compartment l] + apoB48 [compartment l] + apoE [compartment l] + 2 cholesterol [compartment l] + 3 cholesterol-ester pool [compartment l] + PC-LD pool [compartment l] + PE-LD pool [compartment l] + PI pool [compartment l] + PS-LD pool [compartment l] + SM pool [cytosol] + 90 TAG-LD pool [compartment l]

34. HMR_0031
   0.19 1,2-diacylglycerol-LD-TAG pool + 0.0014 1-acyl-PE pool + 0.0024 1-radyl-2-acyl-sn-glycero-3-phosphocholine + 0.0006 2-lysolecithin pool + 0.005 cholesterol + 0.34 cholesterol-ester pool + 0.005 fatty acid-LD-TG1 pool + 0.0008 O-1-alk-1-enyl-2-acyl-sn-glycero-3-phosphoethanolamine + 0.0092 PC-LD pool + 0.0034 PE-LD pool + 0.0016 PI pool + 0.0002 PS-LD pool + 0.0004 SM pool + 0.44 TAG-LD pool → lipid droplet  (cytosol)
   Genes: PLIN3 or FITM1 or PLIN4

35. HMR_0032
   lipid droplet → 0.19 1,2-diacylglycerol-LD-TAG pool + 0.0014 1-acyl-PE pool + 0.0024 1-radyl-2-acyl-sn-glycero-3-phosphocholine + 0.0006 2-lysolecithin pool + 0.005 cholesterol + 0.34 cholesterol-ester pool + 0.005 fatty acid-LD-TG1 pool + 0.0008 O-1-alk-1-enyl-2-acyl-sn-glycero-3-phosphoethanolamine + 0.0092 PC-LD pool + 0.0034 PE-LD pool + 0.0016 PI pool + 0.0002 PS-LD pool + 0.0004 SM pool + 0.44 TAG-LD pool  (cytosol)
   Genes: PRKACA or PRKACB or FABP4 or PPP1CC or PPP1CB

36. HMR_0685
   fatty acid-LD-TG1 pool → 0.0001 (10Z)-heptadecenoic acid + 0.0001 (11Z,14Z)-eicosadienoic acid + 0.0001 (11Z,14Z,17Z)-eicosatrienoic acid + 0.0001 (13Z)-eicosenoic acid + 0.0001 (13Z)-octadecenoic acid + 0.0001 (13Z,16Z)-docosadienoic acid + 0.0001 (4Z,7Z,10Z,13Z,16Z)-DPA + 0.0001 (6Z,9Z)-octadecadienoic acid + 0.0001 (6Z,9Z,12Z,15Z,18Z)-TPA + 0.0001 (6Z,9Z,12Z,15Z,18Z,21Z)-THA + 0.0001 (7Z)-octadecenoic acid + 0.0001 (7Z)-tetradecenoic acid + 0.0001 (9E)-tetradecenoic acid + 0.0001 (9Z,12Z,15Z,18Z)-TTA + 0.0001 (9Z,12Z,15Z,18Z,21Z)-TPA + 0.0001 10,13,16,19-docosatetraenoic acid + 0.0001 10,13,16-docosatriynoic acid + 0.0001 12,15,18,21-tetracosatetraenoic acid + 0.0001 13,16,19-docosatrienoic acid + 0.0001 7-palmitoleic acid + 0.0001 8,11-eicosadienoic acid + 0.0001 9-eicosenoic acid + 0.0001 9-heptadecylenic acid + 0.0001 adrenic acid + 0.0024 arachidonate + 0.0001 behenic acid + 0.0001 cerotic acid + 0.0001 cis-cetoleic acid + 0.0001 cis-erucic acid + 0.0001 cis-gondoic acid + 0.0208 cis-vaccenic acid + 0.0005 DHA + 0.0013 dihomo-gamma-linolenate + 0.0017 DPA + 0.0001 eicosanoate + 0.0001 elaidate + 0.0013 EPA + 0.0048 gamma-linolenate + 0.0001 henicosanoic acid + 0.0001 lauric acid + 0.0001 lignocerate + 0.0741 linoleate + 0.0037 linolenate + 0.0001 margaric acid + 0.0001 mead acid + 0.0096 myristic acid + 0.0001 nervonic acid + 0.0001 nonadecylic acid + 0.122 oleate + 0.0001 omega-3-arachidonic acid + 0.64 palmitate + 0.0286 palmitolate + 0.0001 pentadecylic acid + 0.0001 physeteric acid + 0.082 stearate + 0.0028 stearidonic acid + 0.0001 tricosanoic acid + 0.0001 tridecylic acid + 0.0001 ximenic acid  (cytosol)

37. HMR_5257
   fatty acid-LD-PC pool → 0.0005 (10Z)-heptadecenoic acid + 0.0005 (11Z,14Z)-eicosadienoic acid + 0.0005 (11Z,14Z,17Z)-eicosatrienoic acid + 0.0005 (13Z)-eicosenoic acid + 0.0005 (13Z)-octadecenoic acid + 0.0005 (13Z,16Z)-docosadienoic acid + 0.0039 (4Z,7Z,10Z,13Z,16Z)-DPA + 0.0005 (6Z,9Z)-octadecadienoic acid + 0.0005 (6Z,9Z,12Z,15Z,18Z)-TPA + 0.0005 (6Z,9Z,12Z,15Z,18Z,21Z)-THA + 0.0005 (7Z)-octadecenoic acid + 0.0005 (7Z)-tetradecenoic acid + 0.0005 (9E)-tetradecenoic acid + 0.0005 (9Z,12Z,15Z,18Z)-TTA + 0.0005 (9Z,12Z,15Z,18Z,21Z)-TPA + 0.0005 10,13,16,19-docosatetraenoic acid + 0.0005 10,13,16-docosatriynoic acid + 0.0005 12,15,18,21-tetracosatetraenoic acid + 0.0005 13,16,19-docosatrienoic acid + 0.0005 7-palmitoleic acid + 0.0005 8,11-eicosadienoic acid + 0.0005 9-eicosenoic acid + 0.0005 9-heptadecylenic acid + 0.0011 adrenic acid + 0.0709 arachidonate + 0.0005 behenic acid + 0.0005 cerotic acid + 0.0005 cis-cetoleic acid + 0.0005 cis-erucic acid + 0.0005 cis-gondoic acid + 0.0271 cis-vaccenic acid + 0.0252 DHA + 0.0228 dihomo-gamma-linolenate + 0.0056 DPA + 0.0005 eicosanoate + 0.0005 elaidate + 0.0109 EPA + 0.0036 gamma-linolenate + 0.0005 henicosanoic acid + 0.0005 lauric acid + 0.0005 lignocerate + 0.2479 linoleate + 0.0047 linolenate + 0.0005 margaric acid + 0.0005 mead acid + 0.0054 myristic acid + 0.0005 nervonic acid + 0.0005 nonadecylic acid + 0.1143 oleate + 0.0178 omega-3-arachidonic acid + 0.2781 palmitate + 0.0105 palmitolate + 0.0005 pentadecylic acid + 0.0005 physeteric acid + 0.1271 stearate + 0.0026 stearidonic acid + 0.0005 tricosanoic acid + 0.0005 tridecylic acid + 0.0005 ximenic acid  (endoplasmic reticulum)

Subsystem: Pool reactions